Riboflavin metabolism in Marinomonas posidonica (strain CECT 7376 / NCIMB 14433 / IVIA-Po-181)
Subsystem of Path2Models BMID000000141365, a genome-scale metabolic model of Marinomonas posidonica (strain CECT 7376 / NCIMB 14433 / IVIA-Po-181). It holds 12 reactions and 12 genes.
The model assigns no subsystems; reactions are grouped by the KEGG pathway of their KEGG reaction, so a group may be only a fragment of its pathway. Arrows are two-way because the pipeline did not curate directions.

- H(+) + ATP + flavin mononucleotide <-> diphosphate(3-) + FAD in the intracellular. ATP:FMN adenylyltransferase (EC 2.7.7.2), encoded by Mar181_3298 or MetaCyc_GI6N_3399_MONOMER.
- 3 H2O + GTP <-> 2 H(+) + diphosphate(3-) + formate + 2,5-diamino-4-hydroxy-6-(5-phosphonatoribosylamino)pyrimidine(3-) in the intracellular. GTP 7,8-8,9-dihydrolase (diphosphate-forming) (EC 3.5.4.25), encoded by Mar181_1584 or MetaCyc_GI6N_1637_MONOMER.
- H(+) + H2O + 2,5-diamino-4-hydroxy-6-(5-phosphonatoribosylamino)pyrimidine(3-) <-> NH4(+) + 5-amino-6-(5-phospho-D-ribosylamino)uracil in the intracellular. 2,5-Diamino-6-hydroxy-4-(5-phosphoribosylamino)-pyrimidine 2-aminohydrolase (EC 3.5.4.26), encoded by Mar181_0268 or MetaCyc_GI6N_268_MONOMER.
- H(+) + 5-amino-6-(5-phospho-D-ribosylamino)uracil + NADPH <-> 5-amino-6-(5-phospho-D-ribitylamino)uracil + NADP(+) in the intracellular. 5-amino-6-(5-phosphoribitylamino)uracil:NADP+ 1'-oxidoreductase (EC 1.1.1.193), encoded by Mar181_0268 or MetaCyc_GI6N_268_MONOMER.
- 5-amino-6-(D-ribitylamino)uracil + phosphate <-> 5-amino-6-(5-phospho-D-ribitylamino)uracil + H2O in the intracellular. R07280 (EC 3.1.3.-), no gene assigned.
- 2 H(+) + flavin mononucleotide + NADPH <-> FMNH2 + NADP(+) in the intracellular. FMNH2:NADP+ oxidoreductase (EC 1.5.1.-, 1.5.1.29, 1.5.1.38, 1.5.1.39), encoded by MetaCyc_GI6N_2334_MONOMER.
- 2 H(+) + NADH(2-) + flavin mononucleotide <-> FMNH2 + NAD(+) in the intracellular. FMNH2:NAD+ oxidoreductase (EC 1.5.1.-, 1.5.1.29, 1.5.1.39, 1.5.1.41, 1.5.1.42), encoded by MetaCyc_GI6N_1392_MONOMER.
- H(+) + 1-deoxy-L-glycero-tetrulose 4-phosphate + formate <-> D-ribulose 5-phosphate(2-) in the intracellular. D-ribulose 5-phosphate formate-lyase (L-3,4-dihydroxybutan-2-one 4-phosphate-forming) (EC 4.1.99.12), encoded by MetaCyc_GI6N_1637_MONOMER.
- H(+) + flavin mononucleotide + ADP <-> riboflavin + ATP in the intracellular. ATP:riboflavin 5'-phosphotransferase (EC 2.7.1.26), encoded by Mar181_3298 or MetaCyc_GI6N_3399_MONOMER.
- H(+) + riboflavin + 5-amino-6-(D-ribitylamino)uracil <-> H(+) + 2 6,7-dimethyl-8-(1-D-ribityl)lumazine in the intracellular. 6,7-Dimethyl-8-(1-D-ribityl)lumazine:6,7-dimethyl-8-(1-D-ribityl)lumazine 2,3-butanediyltransferase (EC 2.5.1.9), encoded by Mar181_2661 or MetaCyc_GI6N_2748_MONOMER.
- H(+) + 6,7-dimethyl-8-(1-D-ribityl)lumazine + 2 H2O + phosphate <-> H(+) + 1-deoxy-L-glycero-tetrulose 4-phosphate + 5-amino-6-(D-ribitylamino)uracil in the intracellular. 5-amino-6-(D-ribitylamino)uracil butanedionetransferase (EC 2.5.1.78, 2.5.1.9), encoded by Mar181_2570 or MetaCyc_GI6N_2652_MONOMER.
- H(+) + CDP + flavin mononucleotide <-> riboflavin + CTP(3-) in the intracellular. CTP:riboflavin 5'-phosphotransferase (EC 2.7.1.161), encoded by Mar181_3298.